One subsystem of JX_bin_40_pep (JianfengLiu1/Biohydrogen_GEMs_iMeta), a genome-scale metabolic model of an organism or community that the file does not name: 5 reactions and 1 gene.
The model file names no subsystems; reactions are grouped by the subsystem or pathway that their identifiers have in BiGG, VMH, KEGG or MetaCyc, so a group may be only a fragment of its pathway.

1. 1,3-propanediol dehydrogenase, EC 1.1.1.202
   3-Hydroxypropanal + H+ + NADH <=> 1,3-Propanediol + NAD+  (cytosol)

2. Oxidative decarboxylation of acetolacate chemical
   (S)-2-Acetolactate + H+ + 0.5 O2 => CO2 + Diacetyl + H2O  (cytosol)

3. Inositol 2-dehydrogenase, EC 1.1.1.18
   Myo-Inositol + NAD+ => 2-Inosose + H+ + NADH  (cytosol)
   Genes: JX_bin_40_GM000735

4. 3-oxoacid CoA-transferase (Succinyl-CoA: acetoacetate), EC 2.8.3.5
   Acetoacetate + Succinyl-CoA <=> Acetoacetyl-CoA + Succinate  (cytosol)

5. Fumarate reductase / succinate dehydrogenase (irreversible) (periplasmic, membrane potential dissipating)
   2 H+ [periplasm] + Menaquinone 8 [cytosol] + Succinate [cytosol] <=> Fumarate [cytosol] + 2 H+ [cytosol] + Menaquinol 8 [cytosol]

Subsystem: Central Metabolism